v1 (niazchebuet/mazie_CH): Alternate Carbon Metabolism
Organism: an organism or community that the file does not name
28 reactions and 21 genes.
The model file names no subsystems; reactions are grouped by the subsystem or pathway that their identifiers have in BiGG, VMH, KEGG or MetaCyc, so a group may be only a fragment of its pathway.

- Glycerone phosphate ⇌ D-Glyceraldehyde 3-phosphate in the cytoplasm. Triosephosphate isomerase (EC 5.3.1.1), encoded by 319010. Rhea 18585, 18586; KEGG R01015, R01530; MetaNetX MNXR104918, MNXR95132.
- 2-methyl isocitrate ⇌ Pyruvate (mitochondrial) + Succinate (mitochondrial) in the mitochondria. 2-methylisocitrate lyase (EC 4.1.3.30), encoded by 407130. Rhea 16809, 16810; KEGG R00409; MetaNetX MNXR101415.
- 2-Amino-4-hydroxy-6-(erythro-1,2,3-trihydroxypropyl)-dihydropteridine triphosphate + 3 H2O → 2-Amino-4-hydroxy-6-(D-erythro-1,2,3-trihydroxypropyl)-7,8-dihydropteridine + 3 Orthophosphate in the cytoplasm. Glycerophosphatase, alkaline phosphatase; nucleoside triphosphatase (EC 3.1.3.1), encoded by 360444. Rhea 51728, 51729; KEGG R01010; MetaNetX MNXR95245, MNXR95764.
- Acetate + ATP + CoA → Acetyl coenzyme A + AMP + Pyrophosphate in the cytoplasm. Acetyl-CoA synthase (EC 6.2.1.1), encoded by 407131. Rhea 16117, 16118; KEGG R01357; MetaNetX MNXR95136, MNXR95221.
- Glycerol + NAD+ ⇌ Glycerone; Dihydroxyacetone + NADH in the cytoplasm. Glycerol dehydrogenase (EC 1.1.1.6), no gene assigned. Rhea 13769, 13770; KEGG R01034; MetaNetX MNXR100326, MNXR100717.
- ATP + Glycerol → ADP + sn-Glycerol 3-phosphate in the cytoplasm. Glycerol kinase (EC 2.7.1.30), encoded by 230779. Rhea 21644, 21645; KEGG R00847; MetaNetX MNXR100348.
- NADH + Glycerone phosphate ⇌ sn-Glycerol 3-phosphate + NAD+ in the cytoplasm. Glycerol 3-phosphate dehydrogenase (NAD+ dependent) (EC 1.1.1.8), encoded by 324636. Rhea 11092, 11093; KEGG R00842, R01388; MetaNetX MNXR100325, MNXR99876.
- ATP + D-Xylulose → ADP + D-Xylulose 5-phosphate in the cytoplasm. Xylulose kinase (EC 2.7.1.17), encoded by 225234. Rhea 10964, 10965; KEGG R01541, R01639; MetaNetX MNXR105255, MNXR138209.
- ATP + D-Galactose → ADP + alpha-D-Galactose 1-phosphate in the cytoplasm. Galactokinase (EC 2.7.1.6), encoded by 233478. Rhea 19877, 19878; KEGG R02705, R03361; MetaNetX MNXR102843, MNXR95805.
- alpha-D-Galactose 1-phosphate + UTP → Pyrophosphate + UDP-galactose (pyranose) in the cytoplasm. galactose-1-phosphate uridylyltransferase (EC 2.7.7.12), encoded by 378481. Rhea 13989, 13990; KEGG R00955; MetaNetX MNXR143436.
- alpha-D-Galactose 1-phosphate + UDPglucose ⇌ alpha-D-Glucose 1-phosphate + UDP-galactose (pyranose) in the cytoplasm. UDP-glucose-hexose-1-phosphate uridylyltransferase (EC 2.7.7.12), encoded by 378481. Rhea 13989, 13990; KEGG R00955; MetaNetX MNXR143436.
- alpha-D-Mannose 1-phosphate ⇌ D-Mannose 6-phosphate in the cytoplasm. Phosphomannomutase (EC 5.4.2.8), encoded by 250221. Rhea 11140, 11141; KEGG R01818, R08639; MetaNetX MNXR101729, MNXR102548.
- D-Mannose 6-phosphate ⇌ beta-D-Fructose 6-phosphate in the cytoplasm. Mannose-6-phosphate isomerase (EC 5.3.1.8), encoded by 205893. KEGG R01819; MetaNetX MNXR101382.
- alpha-D-Glucose 6-phosphate + UDPglucose → Trehalose 6-phosphate + UDP in the cytoplasm. Alpha,alpha-trehalose-phosphate synthase (UDP-forming) 1 (tpsA, tpsB) (EC 2.4.1.15), encoded by 364824 or 410160 or 376041. Rhea 18889, 18890; KEGG R00836, R02737; MetaNetX MNXR143415, MNXR143433.
- H2O + Trehalose 6-phosphate → Orthophosphate + alpha,alpha-Trehalose in the cytoplasm. Trehalose-phosphatase (EC 3.1.3.12), encoded by 364824 or 410160 or 376041. Rhea 23420, 23421; KEGG R02778, R06228; MetaNetX MNXR104926.
- H2O + Maltose → 2 alpha-D-Glucose in the cytoplasm. Alpha-glucosidase (Maltase) (EC 3.2.1.20), encoded by 364645 or 364645 or 364645. MetaNetX MNXR101619, MNXR101623.
- Acetaldehyde + Glycine ⇌ L-Threonine in the cytoplasm. Threonine aldolase (EC 4.1.2.5), encoded by 296374. Rhea 19625, 19626; KEGG R00751, R01647; MetaNetX MNXR104833, MNXR138233.
- (R)-2-Hydroxybutane-1,2,4-tricarboxylate (mitochondrial) ⇌ Water (mitochondrial) + (Z)-But-1-ene-1,2,4-tricarboxylate (mitochondrial) in the mitochondria. 2-methylcitrate dehydratase (EC 4.2.1.79), encoded by 198165. Rhea 17725, 17726; KEGG R04424; MetaNetX MNXR101413.
- 2-Methylcrotonoyl-CoA; Tiglyl-CoA + Water (mitochondrial) → (2S,3S)-3-hydroxy-2-methylbutanoyl-CoA in the mitochondria. Enoyl-CoA hydratase (EC 4.2.1.17), no gene assigned. Rhea 31175, 31176; KEGG R04224; MetaNetX MNXR138263, MNXR97357.
- Adenosine + H2O → Adenine + D-Ribose in the cytoplasm. Purine nucleoside hydrolase (EC 3.2.2.1), encoded by 226477. Rhea 18669, 18670; KEGG R01245, R02143; MetaNetX MNXR105245, MNXR95459.
- ATP + D-Ribose → ADP + D-Ribose 5-phosphate in the cytoplasm. Ribokinase (EC 2.7.1.15), encoded by 290564. Rhea 13609, 13610; KEGG R05802; MetaNetX MNXR102711, MNXR103431.
- Guanosine + Orthophosphate ⇌ Guanine + D-Ribose 5-phosphate in the cytoplasm. purine nucleosidase (EC 3.2.2.1), encoded by 178034. Rhea 18669, 18670; KEGG R01245, R02143; MetaNetX MNXR105245, MNXR95459.
- NADPH + D-Ribose ⇌ NADP+ + Ribitol in the cytoplasm. D-Ribose reductase (EC 1.1.1.21), no gene assigned. Rhea 23592, 23593; KEGG R01041, R08879; MetaNetX MNXR95711, MNXR97491.
- Guanosine + H2O → Guanine + D-Ribose in the cytoplasm. Purine nucleosidase/purine nucleoside hydrolase (EC 3.2.2.1), encoded by 226477. Rhea 18669, 18670; KEGG R01245, R02143; MetaNetX MNXR105245, MNXR95459.
- Octadec-2-enoyl-CoA + H2O → 3-hydroxyoctadecanoyl-CoA in the peroxisome. Enoyl-CoA hydratase (EC 4.2.1.17), encoded by 227512. Rhea 31175, 31176; KEGG R04224; MetaNetX MNXR138263, MNXR97357.
- Hexadec-2-enoyl-CoA + H2O → 3-hydroxyhexadecanoyl-CoA in the peroxisome. Enoyl-CoA hydratase (EC 4.2.1.17), encoded by 227512. Rhea 31175, 31176; KEGG R04224; MetaNetX MNXR138263, MNXR97357.
- Dodec-2-enoyl-CoA + H2O → 3-hydroxydodecanoyl-CoA in the peroxisome. Enoyl-CoA hydratase (EC 4.2.1.17), encoded by 227512. Rhea 31175, 31176; KEGG R04224; MetaNetX MNXR138263, MNXR97357.
- Dec-2-enoyl-CoA + H2O → 3-hydroxydecanoyl-CoA in the peroxisome. Enoyl-CoA hydratase (EC 4.2.1.17), encoded by 227512. Rhea 31175, 31176; KEGG R04224; MetaNetX MNXR138263, MNXR97357.

Genes: 319010, 407130, 360444, 407131, 230779, 324636, 225234, 290564, 233478, 378481, 205893, 250221, 364824, 410160, 376041, 364645, 296374, 198165, 226477, 178034, 227512